One subsystem of EMBL GEMs Pyramidobacter piscolens W5455, a genome-scale metabolic model of Pyramidobacter piscolens W5455: 11 reactions and 7 genes.
The model file names no subsystems; reactions are grouped by the subsystem or pathway that their identifiers have in BiGG, VMH, KEGG or MetaCyc, so a group may be only a fragment of its pathway.

reaction | equation | compartment | EC | gene rule | PMID
Adenosylhomocysteinase | S-Adenosyl-L-homocysteine + H2O <=> Adenosine + L-Homocysteine | cytosol | 3.3.1.1 | MWL86_RS04425 [WP_009164480_1] | -
Cystathionine beta synthase | L-Homocysteine + L-Serine => L-Cystathionine + H2O | cytosol | 4.2.1.22 | - | -
Cystathionine b-lyase | L-Cystathionine + H2O => L-Homocysteine + Ammonium + Pyruvate | cytosol | 4.4.1.8 | MWL86_RS02275 [WP_009163615_1] or WP_009165003.1 | -
Methionine synthase | 5-Methyltetrahydrofolate + L-Homocysteine => H+ + L-Methionine + 5,6,7,8-Tetrahydrofolate | cytosol | 2.1.1.13 | MWL86_RS05235 [WP_009165308_1] | -
Methionine adenosyltransferase | ATP + H2O + L-Methionine => S-Adenosyl-L-methionine + Phosphate + Diphosphate | cytosol | 2.5.1.6 | metK [WP_009164148_1] | -
Methionine g lyase | H2O + L-Methionine => 2-Oxobutanoate + Ammonium + Methanethiol | cytosol | 4.4.1.11 | WP_009165601.1 | -
Methionine oxidation (spontaneous) | Hydrogen peroxide + L-Methionine => H2O + L-Methionine Sulfoxide | cytosol | - | none (spontaneous) | -
L-methionine-S-oxide reductase | L-Methionine Sulfoxide + Reduced thioredoxin => H2O + L-Methionine + Oxidized thioredoxin | cytosol | 1.8.4.14 | WP_009166091.1 | -
Methionine oxidation 2 (spontaneous) | Hydrogen peroxide + L-Methionine => H2O + L-methionine-R-sulfoxide | cytosol | - | none (spontaneous) | -
L-methionine-R-sulfoxide reductase | L-methionine-R-sulfoxide + Reduced thioredoxin => H2O + L-Methionine + Oxidized thioredoxin | cytosol | 1.8.4.14 | WP_009166091.1 | -
Homoserine O-succinyltransferase | L-Homoserine + Succinyl-CoA => Coenzyme A + O-Succinyl-L-homoserine | cytosol | 2.3.1.46 | - | -

Subsystem: Methionine Metabolism